One subsystem of KBase model GCF_000830005.1, a genome-scale metabolic model of Streptomyces vietnamensis: 3 reactions and 8 genes.
The model file names no subsystems; reactions are grouped by the subsystem or pathway that their identifiers have in BiGG, VMH, KEGG or MetaCyc, so a group may be only a fragment of its pathway.

reaction | equation | compartment | EC | gene rule | PMID
Lactose galactohydrolase | H2O + LACT ⇌ D-Glucose + Galactose | cytosol | 3.2.1.108, 3.2.1.23 | SVTN_RS36310 and SVTN_RS36270 and SVTN_RS00985 and SVTN_RS09730 and SVTN_RS06085 and SVTN_RS34525 | -
Amylomaltase (maltohexaose) | Maltose + Maltohexaose ⇌ D-Glucose + Maltoheptaose | cytosol | 2.4.1.25 | SVTN_RS13135 | -
Arbutin 6-phosphate glucohydrolase | H2O + Arbutin-6P ⇌ D-glucose-6-phosphate + Quinol | cytosol | 3.2.1.86 | SVTN_RS31140 | -

Genes: SVTN_RS36310, SVTN_RS36270, SVTN_RS00985, SVTN_RS09730, SVTN_RS06085, SVTN_RS34525, SVTN_RS31140, SVTN_RS13135

Subsystem: Alternate Carbon Metabolism